Cardiolipin Biosynthesis CL(16:1(9Z)/18:1(11Z)/18:1(11Z)/16:1(9Z)) (SMP0027645, PW028522)

Organism: Homo sapiens
Category: Metabolic

Summary:
Cardiolipin (CL) is an important component of the inner mitochondrial membrane where it constitutes about 20% of the total lipid composition. It is essential for the optimal function of numerous enzymes that are involved in mitochondrial energy metabolism. (Wikipedia) Cardiolipin biosynthesis occurs mainly in the mitochondria, but there also exists an alternative synthesis route for CDP-diacylglycerol that takes place in the endoplasmic reticulum. This second route may supplement this pathway. All membrane-localized enzymes are coloured dark green in the image. First, dihydroxyacetone phosphate (or glycerone phosphate) from glycolysis is used by the cytosolic enzyme glycerol-3-phosphate dehydrogenase [NAD(+)] to synthesize sn-glycerol 3-phosphate. Second, the mitochondrial outer membrane enzyme glycerol-3-phosphate acyltransferase esterifies an acyl-group to the sn-1 position of sn-glycerol 3-phosphate to form 1-acyl-sn-glycerol 3-phosphate (lysophosphatidic acid or LPA). Third, the enzyme 1-acyl-sn-glycerol-3-phosphate acyltransferase converts LPA into phosphatidic acid (PA or 1,2-diacyl-sn-glycerol 3-phosphate) by esterifying an acyl-group to the sn-2 position of the glycerol backbone. PA is then transferred to the inner mitochondrial membrane to continue cardiolipin synthesis. Fourth, magnesium-dependent phosphatidate cytidylyltransferase catalyzes the conversion of PA into CDP-diacylglycerol. Fifth, CDP-diacylglycerol--glycerol-3-phosphate 3-phosphatidyltransferase synthesizes phosphatidylglycerophosphate (PGP). Sixth, phosphatidylglycerophosphatase and protein-tyrosine phosphatase dephosphorylates PGP to form phosphatidylglycerol (PG). Last, cardiolipin synthase catalyzes the synthesis of cardiolipin by transferring a phosphatidyl group from a second CDP-diacylglycerol to PG. It requires a divalent metal cation cofactor.

Steps:
1. NADH + Dihydroxyacetone phosphate + Hydrogen Ion => NAD + Glycerol 3-phosphate; catalyst: Glycerol-3-phosphate dehydrogenase [NAD(+)], cytoplasmic (GPD1)
2. Palmitoleyl-CoA + Glycerol 3-phosphate => Coenzyme A + LPA(16:1(9Z)/0:0); catalyst: Glycerol-3-phosphate acyltransferase 1, mitochondrial (GPAM)
3. LPA(16:1(9Z)/0:0) + cis-Vaccenoyl-CoA => Coenzyme A + PA(16:1(9Z)/18:1(11Z)); catalyst: 1-acyl-sn-glycerol-3-phosphate acyltransferase epsilon (AGPAT5)
4. PA(16:1(9Z)/18:1(11Z)) + Cytidine triphosphate => CDP-DG(16:1(9Z)/18:1(11Z)) + Pyrophosphate; catalyst: Phosphatidate cytidylyltransferase 2 (CDS2); EC 2.7.7.41
5. CDP-DG(16:1(9Z)/18:1(11Z)) + Glycerol 3-phosphate => Cytidine monophosphate + PGP(16:1(9Z)/18:1(11Z)); catalyst: CDP-diacylglycerol--glycerol-3-phosphate 3-phosphatidyltransferase, mitochondrial (PGS1); EC 2.7.8.5
6. Water + PGP(16:1(9Z)/18:1(11Z)) => PG(16:1(9Z)/18:1(11Z)) + Phosphate; catalyst: Phosphatidylglycerophosphatase and protein-tyrosine phosphatase 1 (PTPMT1)
7. CDP-DG(18:1(11Z)/16:1(9Z)) + PG(16:1(9Z)/18:1(11Z)) => Cytidine monophosphate + CL(16:1(9Z)/18:1(11Z)/18:1(11Z)/16:1(9Z)); catalyst: Cardiolipin synthase (CRLS1)

Linked pathways:
Glycolysis via Dihydroxyacetone phosphate

Proteins:
Phosphatidate cytidylyltransferase 2 (CDS2, O95674); Cardiolipin synthase (CRLS1, Q9UJA2); CDP-diacylglycerol--glycerol-3-phosphate 3-phosphatidyltransferase, mitochondrial (PGS1, Q32NB8); Glycerol-3-phosphate acyltransferase 1, mitochondrial (GPAM, Q9HCL2); Glycerol-3-phosphate dehydrogenase [NAD(+)], cytoplasmic (GPD1, P21695); Phosphatidylglycerophosphatase and protein-tyrosine phosphatase 1 (PTPMT1, Q8WUK0); 1-acyl-sn-glycerol-3-phosphate acyltransferase epsilon (AGPAT5, Q9NUQ2)

Metabolites:
CDP-DG(16:1(9Z)/18:1(11Z)); CDP-DG(18:1(11Z)/16:1(9Z)); CL(16:1(9Z)/18:1(11Z)/18:1(11Z)/16:1(9Z)); Coenzyme A; Cytidine monophosphate; Cytidine triphosphate; Dihydroxyacetone phosphate; Glycerol 3-phosphate; Hydrogen Ion; LPA(16:1(9Z)/0:0); NAD; NADH; PA(16:1(9Z)/18:1(11Z)); PG(16:1(9Z)/18:1(11Z)); PGP(16:1(9Z)/18:1(11Z)); Palmitoleyl-CoA; Phosphate; Pyrophosphate; Water; cis-Vaccenoyl-CoA

References:
PMID 16678169, PMID 21173190, PMID 22409430, PMID 18238778, PMID 16460752, PMID 24549054, PMID 7772607, PMID 14702039, PMID 17974005